One subsystem of AGORA2 Leptotrichia wadei KA00185, a genome-scale metabolic model of Leptotrichia wadei KA00185, version 2.01: 144 reactions and 11 genes (part 2 of 2).
Reactions are grouped by the subsystem they have in other AGORA2 strains.

- CTP + H+ + 1,2-ditetradec-7-enoyl-sn-glycerol 3-phosphate => CDP-1,2-ditetradec-7-enoylglycerol + Diphosphate in the cytoplasm. CDP-diacylglycerol synthetase (n-C14:1) (EC 2.7.7.41), encoded by HMPREF3180_RS04795. MetaNetX MNXR68649.
- CDP-1,2-ditetradec-7-enoylglycerol + Glycerol 3-phosphate => CMP + H+ + Phosphatidylglycerophosphate (ditetradec-7-enoyl, n-C14:1) in the cytoplasm. Phosphatidylglycerol synthase (n-C14:1) (EC 2.7.8.5), encoded by HMPREF3180_RS03095. MetaNetX MNXR69694.
- 1,2-Diacyl-sn-glycerol (dihexadecanoyl, n-C16:0) + ATP => ADP + H+ + 1,2-dihexadecanoyl-sn-glycerol 3-phosphate in the cytoplasm. diacylglycerol kinase (n-C16:0) (EC 2.7.1.107), encoded by HMPREF3180_RS01060. MetaNetX MNXR82117.
- 1,2-Diacyl-sn-glycerol (dihexadec-9-enoyl, n-C16:1) + ATP => ADP + H+ + 1,2-dihexadec-9-enoyl-sn-glycerol 3-phosphate in the cytoplasm. diacylglycerol kinase (n-C16:1) (EC 2.7.1.107), encoded by HMPREF3180_RS01060. MetaNetX MNXR94182.
- CTP + H+ + 1,2-dihexadec-9-enoyl-sn-glycerol 3-phosphate => CDP-1,2-dihexadec-9-enoylglycerol + Diphosphate in the cytoplasm. CDP-diacylglycerol synthetase (n-C16:1) (EC 2.7.7.41), encoded by HMPREF3180_RS04795. MetaNetX MNXR68652.
- CDP-1,2-dihexadec-9-enoylglycerol + Glycerol 3-phosphate => CMP + H+ + Phosphatidylglycerophosphate (dihexadec-9-enoyl, n-C16:1) in the cytoplasm. Phosphatidylglycerol synthase (n-C16:1) (EC 2.7.8.5), encoded by HMPREF3180_RS03095. MetaNetX MNXR69697.
- 1,2-Diacyl-sn-glycerol (dioctadecanoyl, n-C18:0) + ATP => ADP + H+ + 1,2-dioctadecanoyl-sn-glycerol 3-phosphate in the cytoplasm. diacylglycerol kinase (n-C18:0) (EC 2.7.1.107), encoded by HMPREF3180_RS01060. MetaNetX MNXR94183.
- 1,2-Diacyl-sn-glycerol (dioctadec-11-enoyl, n-C18:1) + ATP => ADP + H+ + 1,2-dioctadec-11-enoyl-sn-glycerol 3-phosphate in the cytoplasm. diacylglycerol kinase (n-C18:1) (EC 2.7.1.107), encoded by HMPREF3180_RS01060. MetaNetX MNXR94184.
- CTP + H+ + 1,2-dioctadec-11-enoyl-sn-glycerol 3-phosphate => CDP-1,2-dioctadec-11-enoylglycerol + Diphosphate in the cytoplasm. CDP-diacylglycerol synthetase (n-C18:1) (EC 2.7.7.41), encoded by HMPREF3180_RS04795. MetaNetX MNXR68654.
- CDP-1,2-dioctadec-11-enoylglycerol + Glycerol 3-phosphate => CMP + H+ + Phosphatidylglycerophosphate (dioctadec-11-enoyl, n-C18:1) in the cytoplasm. Phosphatidylglycerol synthase (n-C18:1) (EC 2.7.8.5), encoded by HMPREF3180_RS03095. MetaNetX MNXR69699.
- 1,2-Dianteisoheptadecanoyl-sn-glycerol + ATP => ADP + H+ + 1,2-dianteisoheptadecanoyl-sn-glycerol 3-phosphate (14-methyl-hexadecanoyl, anteiso-C17) in the cytoplasm. anteisoheptadecanoyl-Diacylglycerol kinase (EC 2.7.1.107), encoded by HMPREF3180_RS01060. MetaNetX MNXR28711.
- 1,2-Dianteisopentadecanoyl-sn-glycerol + ATP => ADP + H+ + 1,2-dianteisopentadecanoyl-sn-glycerol 3-phosphate (12-methyl-tetradecanoyl, anteiso-C15) in the cytoplasm. anteisopentadecanoyl-Diacylglycerol kinase (EC 2.7.1.107), encoded by HMPREF3180_RS01060. MetaNetX MNXR28714.
- 1,2-Diisoheptadecanoyl-sn-glycerol + ATP => ADP + H+ + 1,2-diisoheptadecanoyl-sn-glycerol 3-phosphate (15-methyl-hexadecanoyl, iso-C17) in the cytoplasm. isoheptadecanoyl-Diacylglycerol kinase (EC 2.7.1.107), encoded by HMPREF3180_RS01060. MetaNetX MNXR28710.
- 1,2-Diisohexadecanoyl-sn-glycerol + ATP => ADP + H+ + 1,2-diisohexadecanoyl-sn-glycerol 3-phosphate (14-methyl-pentadecanoyl, iso-C16) in the cytoplasm. isohexadecanoyl-Diacylglycerol kinase (EC 2.7.1.107), encoded by HMPREF3180_RS01060. MetaNetX MNXR28715.
- 1,2-Diisopentadecanoyl-sn-glycerol + ATP => ADP + H+ + 1,2-diisopentadecanoyl-sn-glycerol 3-phosphate (13-methyl-tetradecanoyl, iso-C15) in the cytoplasm. isopentadecanoyl-Diacylglycerol kinase (EC 2.7.1.107), encoded by HMPREF3180_RS01060. MetaNetX MNXR28713.
- 1,2-Diisotetradecanoyl-sn-glycerol + ATP => ADP + H+ + 1,2-diisotetradecanoyl-sn-glycerol 3-phosphate (12-methyl-tridecanoyl, iso-C14) in the cytoplasm. isotetradecanoyl-Diacylglycerol kinase (EC 2.7.1.107), encoded by HMPREF3180_RS01060. MetaNetX MNXR28712.
- 1-Acyl-sn-glycero-3-phosphoethanolamine (n-C12:0) + H2O => laurate + sn-Glycero-3-phosphoethanolamine + H+ in the cytoplasm. Lysophospholipase L1 (2-acylglycerophosphoethanolamine, n-C12:0) (EC 3.1.1.5), encoded by HMPREF3180_RS04985. MetaNetX MNXR94194.
- 1-Acyl-sn-glycero-3-phosphoethanolamine (n-C14:0) + H2O => sn-Glycero-3-phosphoethanolamine + H+ + tetradecanoate (n-C14:0) in the cytoplasm. Lysophospholipase L1 (2-acylglycerophosphoethanolamine, n-C14:0) (EC 3.1.1.5), encoded by HMPREF3180_RS04985. MetaNetX MNXR3277.
- 1-Acyl-sn-glycero-3-phosphoethanolamine (n-C14:1) + H2O => sn-Glycero-3-phosphoethanolamine + H+ + tetradecenoate (n-C14:1) in the cytoplasm. Lysophospholipase L1 (2-acylglycerophosphoethanolamine, n-C14:1) (EC 3.1.1.5), encoded by HMPREF3180_RS04985. MetaNetX MNXR94195.
- 1-Acyl-sn-glycero-3-phosphoethanolamine (n-C16:0) + H2O => sn-Glycero-3-phosphoethanolamine + H+ + Hexadecanoate (n-C16:0) in the cytoplasm. Lysophospholipase L1 (2-acylglycerophosphoethanolamine, n-C16:0) (EC 3.1.1.5), encoded by HMPREF3180_RS04985. MetaNetX MNXR3279.
- 1-Acyl-sn-glycero-3-phosphoethanolamine (n-C16:1) + H2O => sn-Glycero-3-phosphoethanolamine + H+ + Hexadecenoate (n-C16:1) in the cytoplasm. Lysophospholipase L1 (2-acylglycerophosphoethanolamine, n-C16:1) (EC 3.1.1.5), encoded by HMPREF3180_RS04985. MetaNetX MNXR94196.
- 1-Acyl-sn-glycero-3-phosphoethanolamine (n-C18:0) + H2O => sn-Glycero-3-phosphoethanolamine + H+ + octadecanoate (n-C18:0) in the cytoplasm. Lysophospholipase L1 (2-acylglycerophosphoethanolamine, n-C18:0) (EC 3.1.1.5), encoded by HMPREF3180_RS04985. MetaNetX MNXR80382.
- 1-Acyl-sn-glycero-3-phosphoethanolamine (n-C18:1) + H2O => sn-Glycero-3-phosphoethanolamine + H+ + octadecenoate (n-C18:1) in the cytoplasm. Lysophospholipase L1 (2-acylglycerophosphoethanolamine, n-C18:1) (EC 3.1.1.5), encoded by HMPREF3180_RS04985. MetaNetX MNXR80383.
- 1-Acyl-sn-glycero-3-phosphoglycerol (n-C12:0) + H2O => laurate + Glycerophosphoglycerol + H+ in the cytoplasm. Lysophospholipase L1 (2-acylglycerophosphoglycerol, n-C12:0) (EC 3.1.1.5), encoded by HMPREF3180_RS04985. MetaNetX MNXR94197.
- 1-Acyl-sn-glycero-3-phosphoglycerol (n-C14:0) + H2O => Glycerophosphoglycerol + H+ + tetradecanoate (n-C14:0) in the cytoplasm. Lysophospholipase L1 (2-acylglycerophosphoglycerol, n-C14:0) (EC 3.1.1.5), encoded by HMPREF3180_RS04985. MetaNetX MNXR94198.
- 1-Acyl-sn-glycero-3-phosphoglycerol (n-C14:1) + H2O => Glycerophosphoglycerol + H+ + tetradecenoate (n-C14:1) in the cytoplasm. Lysophospholipase L1 (2-acylglycerophosphoglycerol, n-C14:1) (EC 3.1.1.5), encoded by HMPREF3180_RS04985. MetaNetX MNXR94199.
- 1-Acyl-sn-glycero-3-phosphoglycerol (n-C16:0) + H2O => Glycerophosphoglycerol + H+ + Hexadecanoate (n-C16:0) in the cytoplasm. Lysophospholipase L1 (2-acylglycerophosphoglycerol, n-C16:0) (EC 3.1.1.5), encoded by HMPREF3180_RS04985. MetaNetX MNXR94200.
- 1-Acyl-sn-glycero-3-phosphoglycerol (n-C16:1) + H2O => Glycerophosphoglycerol + H+ + Hexadecenoate (n-C16:1) in the cytoplasm. Lysophospholipase L1 (2-acylglycerophosphoglycerol, n-C16:1) (EC 3.1.1.5), encoded by HMPREF3180_RS04985. MetaNetX MNXR94201.
- 1-Acyl-sn-glycero-3-phosphoglycerol (n-C18:0) + H2O => Glycerophosphoglycerol + H+ + octadecanoate (n-C18:0) in the cytoplasm. Lysophospholipase L1 (2-acylglycerophosphoglycerol, n-C18:0) (EC 3.1.1.5), encoded by HMPREF3180_RS04985. MetaNetX MNXR94202.
- 1-Acyl-sn-glycero-3-phosphoglycerol (n-C18:1) + H2O => Glycerophosphoglycerol + H+ + octadecenoate (n-C18:1) in the cytoplasm. Lysophospholipase L1 (2-acylglycerophosphoglycerol, n-C18:1) (EC 3.1.1.5), encoded by HMPREF3180_RS04985. MetaNetX MNXR69346.
- 2-dodecanoyl-sn-glycerol 3-phosphate + H2O => laurate + Glycerol 3-phosphate + 2 H+ in the cytoplasm. Lysophospholipase L2 (2-acylglycerophosphotidate, n-C12:0) (EC 3.1.1.5), encoded by HMPREF3180_RS04985. MetaNetX MNXR69347.
- Dodecanoyl-ACP (n-C12:0ACP) + Glycerol 3-phosphate => 1-acyl-sn-glycerol 3-phosphate(2-) + acyl carrier protein in the cytoplasm. glycerol-3-phosphate acyltransferase (C12:0) (EC 2.3.1.15), encoded by HMPREF3180_RS05300 and unknown gene. MetaNetX MNXR55513.
- 1-acyl-sn-glycerol 3-phosphate(2-) + Dodecanoyl-ACP (n-C12:0ACP) => acyl carrier protein + 1,2-didodecanoyl-sn-glycerol 3-phosphate in the cytoplasm. 1-tetradecanoyl-sn-glycerol 3-phosphate O-acyltransferase (n-C12:0) (EC 2.3.1.51), encoded by HMPREF3180_RS07895. MetaNetX MNXR68311.
- 1-acyl-sn-glycerol 3-phosphate(2-) + H2O => laurate + Glycerol 3-phosphate + H+ in the cytoplasm. Lysophospholipase L1 (2-acylglycerophosphotidate, n-C12:0) (EC 3.1.1.5), encoded by HMPREF3180_RS04985. MetaNetX MNXR3269.
- Glycerol 3-phosphate + Myristoyl-ACP (n-C14:0ACP) => 1-tetradecanoyl-sn-glycerol 3-phosphate + acyl carrier protein in the cytoplasm. glycerol-3-phosphate acyltransferase (C14:0) (EC 2.3.1.15), encoded by unknown gene and HMPREF3180_RS05300. MetaNetX MNXR69065.
- 1-tetradecanoyl-sn-glycerol 3-phosphate + Myristoyl-ACP (n-C14:0ACP) => acyl carrier protein + 1,2-ditetradecanoyl-sn-glycerol 3-phosphate in the cytoplasm. 1-tetradecanoyl-sn-glycerol 3-phosphate O-acyltransferase (n-C14:0) (EC 2.3.1.51), encoded by HMPREF3180_RS07895. MetaNetX MNXR81582.
- 1-tetradecanoyl-sn-glycerol 3-phosphate + H2O => Glycerol 3-phosphate + H+ + tetradecanoate (n-C14:0) in the cytoplasm. Lysophospholipase L1 (2-acylglycerophosphotidate, n-C14:0) (EC 3.1.1.5), encoded by HMPREF3180_RS04985. MetaNetX MNXR3270.
- Glycerol 3-phosphate + cis-tetradec-7-enoyl-[acyl-carrier protein] (n-C14:1) => 1-tetradec-7-enoyl-sn-glycerol 3-phosphate + acyl carrier protein in the cytoplasm. glycerol-3-phosphate acyltransferase (C14:1) (EC 2.3.1.15), encoded by HMPREF3180_RS05300 and unknown gene. MetaNetX MNXR69066.
- 1-tetradec-7-enoyl-sn-glycerol 3-phosphate + cis-tetradec-7-enoyl-[acyl-carrier protein] (n-C14:1) => acyl carrier protein + 1,2-ditetradec-7-enoyl-sn-glycerol 3-phosphate in the cytoplasm. 1-tetradec-7-enoyl-sn-glycerol 3-phosphate O-acyltransferase (n-C14:1) (EC 2.3.1.51), encoded by HMPREF3180_RS07895. MetaNetX MNXR68313.
- 1-tetradec-7-enoyl-sn-glycerol 3-phosphate + H2O => Glycerol 3-phosphate + H+ + tetradecenoate (n-C14:1) in the cytoplasm. Lysophospholipase L1 (2-acylglycerophosphotidate, n-C14:1) (EC 3.1.1.5), encoded by HMPREF3180_RS04985. MetaNetX MNXR69333.
- Glycerol 3-phosphate + Palmitoyl-ACP (n-C16:0ACP) => 1-hexadecanoyl-sn-glycerol 3-phosphate + acyl carrier protein in the cytoplasm. glycerol-3-phosphate acyltransferase (C16:0) (EC 2.3.1.15), encoded by HMPREF3180_RS05300 and unknown gene. MetaNetX MNXR69067.
- 1-hexadecanoyl-sn-glycerol 3-phosphate + Palmitoyl-ACP (n-C16:0ACP) => acyl carrier protein + 1,2-dihexadecanoyl-sn-glycerol 3-phosphate in the cytoplasm. 1-hexadecanoyl-sn-glycerol 3-phosphate O-acyltransferase (n-C16:0) (EC 2.3.1.51), encoded by HMPREF3180_RS07895. MetaNetX MNXR81583.
- 1-hexadecanoyl-sn-glycerol 3-phosphate + H2O => Glycerol 3-phosphate + H+ + Hexadecanoate (n-C16:0) in the cytoplasm. Lysophospholipase L1 (2-acylglycerophosphotidate, n-C16:0) (EC 3.1.1.5), encoded by HMPREF3180_RS04985. MetaNetX MNXR69334.
- Glycerol 3-phosphate + cis-hexadec-9-enoyl-[acyl-carrier protein] (n-C16:1) => 1-hexadec-9-enoyl-sn-glycerol 3-phosphate + acyl carrier protein in the cytoplasm. glycerol-3-phosphate acyltransferase (C16:1) (EC 2.3.1.15), encoded by unknown gene and HMPREF3180_RS05300. MetaNetX MNXR82925.
- 1-hexadec-9-enoyl-sn-glycerol 3-phosphate + cis-hexadec-9-enoyl-[acyl-carrier protein] (n-C16:1) => acyl carrier protein + 1,2-dihexadec-9-enoyl-sn-glycerol 3-phosphate in the cytoplasm. 1-hexadec-7-enoyl-sn-glycerol 3-phosphate O-acyltransferase (n-C16:1) (EC 2.3.1.51), encoded by HMPREF3180_RS07895. MetaNetX MNXR81585.
- 1-hexadec-9-enoyl-sn-glycerol 3-phosphate + H2O => Glycerol 3-phosphate + H+ + Hexadecenoate (n-C16:1) in the cytoplasm. Lysophospholipase L1 (2-acylglycerophosphotidate, n-C16:1) (EC 3.1.1.5), encoded by HMPREF3180_RS04985. MetaNetX MNXR80380.
- Glycerol 3-phosphate + Octadecanoyl-ACP (n-C18:0ACP) => 1-octadecanoyl-sn-glycerol 3-phosphate + acyl carrier protein in the cytoplasm. glycerol-3-phosphate acyltransferase (C18:0) (EC 2.3.1.15), encoded by unknown gene and HMPREF3180_RS05300. MetaNetX MNXR82926.
- 1-octadecanoyl-sn-glycerol 3-phosphate + Octadecanoyl-ACP (n-C18:0ACP) => acyl carrier protein + 1,2-dioctadecanoyl-sn-glycerol 3-phosphate in the cytoplasm. 1-octadecanoyl-sn-glycerol 3-phosphate O-acyltransferase (n-C18:0) (EC 2.3.1.51), encoded by HMPREF3180_RS07895. MetaNetX MNXR81586.
- 1-octadecanoyl-sn-glycerol 3-phosphate + H2O => Glycerol 3-phosphate + H+ + octadecanoate (n-C18:0) in the cytoplasm. Lysophospholipase L1 (2-acylglycerophosphotidate, n-C18:0) (EC 3.1.1.5), encoded by HMPREF3180_RS04985. MetaNetX MNXR69336.
- Glycerol 3-phosphate + cis-octadec-11-enoyl-[acyl-carrier protein] (n-C18:1) => 1-octadec-11-enoyl-sn-glycerol 3-phosphate + acyl carrier protein in the cytoplasm. glycerol-3-phosphate acyltransferase (C18:1) (EC 2.3.1.15), encoded by unknown gene and HMPREF3180_RS05300. MetaNetX MNXR82928.
- 1-octadec-11-enoyl-sn-glycerol 3-phosphate + cis-octadec-11-enoyl-[acyl-carrier protein] (n-C18:1) => acyl carrier protein + 1,2-dioctadec-11-enoyl-sn-glycerol 3-phosphate in the cytoplasm. 1-octadec-7-enoyl-sn-glycerol 3-phosphate O-acyltransferase (n-C18:1) (EC 2.3.1.51), encoded by HMPREF3180_RS07895. MetaNetX MNXR81588.
- 1-octadec-11-enoyl-sn-glycerol 3-phosphate + H2O => Glycerol 3-phosphate + H+ + octadecenoate (n-C18:1) in the cytoplasm. Lysophospholipase L1 (2-acylglycerophosphotidate, n-C18:1) (EC 3.1.1.5), encoded by HMPREF3180_RS04985. MetaNetX MNXR69337.
- Glycerol 3-phosphate + NAD+ <=> Dihydroxyacetone phosphate + H+ + NADH in the cytoplasm. Glycerol-3-Phosphate Dehydrogenase (NAD) (EC 1.1.1.94), encoded by HMPREF3180_RS05305. MetaNetX MNXR2438.
- Glycerol 3-phosphate + NADP+ => Dihydroxyacetone phosphate + H+ + NADPH in the cytoplasm. glycerol-3-phosphate dehydrogenase (NADP) (EC 1.1.1.94), encoded by HMPREF3180_RS05305. Rhea 11099; KEGG R00844; MetaNetX MNXR99877.
- 2-tetradecanoyl-sn-glycerol 3-phosphate + H2O => Glycerol 3-phosphate + 2 H+ + tetradecanoate (n-C14:0) in the cytoplasm. Lysophospholipase L2 (2-acylglycerophosphotidate, n-C14:0) (EC 3.1.1.5), encoded by HMPREF3180_RS04985. MetaNetX MNXR69348.
- 2-tetradec-7-enoyl-sn-glycerol 3-phosphate + H2O => Glycerol 3-phosphate + 2 H+ + tetradecenoate (n-C14:1) in the cytoplasm. Lysophospholipase L2 (2-acylglycerophosphotidate, n-C14:1) (EC 3.1.1.5), encoded by HMPREF3180_RS04985. MetaNetX MNXR69349.
- 2-hexadecanoyl-sn-glycerol 3-phosphate + H2O => Glycerol 3-phosphate + 2 H+ + Hexadecanoate (n-C16:0) in the cytoplasm. Lysophospholipase L2 (2-acylglycerophosphotidate, n-C16:0) (EC 3.1.1.5), encoded by HMPREF3180_RS04985. MetaNetX MNXR83224.
- 2-hexadec-9-enoyl-sn-glycerol 3-phosphate + H2O => Glycerol 3-phosphate + 2 H+ + Hexadecenoate (n-C16:1) in the cytoplasm. Lysophospholipase L2 (2-acylglycerophosphotidate, n-C16:1) (EC 3.1.1.5), encoded by HMPREF3180_RS04985. MetaNetX MNXR80385.
- 2-octadecanoyl-sn-glycerol 3-phosphate + H2O => Glycerol 3-phosphate + 2 H+ + octadecanoate (n-C18:0) in the cytoplasm. Lysophospholipase L2 (2-acylglycerophosphotidate, n-C18:0) (EC 3.1.1.5), encoded by HMPREF3180_RS04985. MetaNetX MNXR83225.
- 2-octadec-11-enoyl-sn-glycerol 3-phosphate + H2O => Glycerol 3-phosphate + 2 H+ + octadecenoate (n-C18:1) in the cytoplasm. Lysophospholipase L2 (2-acylglycerophosphotidate, n-C18:1) (EC 3.1.1.5), encoded by HMPREF3180_RS04985. MetaNetX MNXR69352.
- 2-Acyl-sn-glycero-3-phosphoethanolamine (n-C12:0) + H2O => laurate + sn-Glycero-3-phosphoethanolamine + H+ in the cytoplasm. Lysophospholipase L2 (2-acylglycerophosphoethanolamine, n-C12:0) (EC 3.1.1.5), encoded by HMPREF3180_RS04985. MetaNetX MNXR94217.
- 2-Acyl-sn-glycero-3-phosphoethanolamine (n-C14:0) + H2O => sn-Glycero-3-phosphoethanolamine + H+ + tetradecanoate (n-C14:0) in the cytoplasm. Lysophospholipase L2 (2-acylglycerophosphoethanolamine, n-C14:0) (EC 3.1.1.5), encoded by HMPREF3180_RS04985. MetaNetX MNXR3312.
- 2-Acyl-sn-glycero-3-phosphoethanolamine (n-C14:1) + H2O => sn-Glycero-3-phosphoethanolamine + H+ + tetradecenoate (n-C14:1) in the cytoplasm. Lysophospholipase L2 (2-acylglycerophosphoethanolamine, n-C14:1) (EC 3.1.1.5), encoded by HMPREF3180_RS04985. MetaNetX MNXR94218.
- 2-Acyl-sn-glycero-3-phosphoethanolamine (n-C16:0) + H2O => sn-Glycero-3-phosphoethanolamine + H+ + Hexadecanoate (n-C16:0) in the cytoplasm. Lysophospholipase L2 (2-acylglycerophosphoethanolamine, n-C16:0) (EC 3.1.1.5), encoded by HMPREF3180_RS04985. MetaNetX MNXR69370.
- 2-Acyl-sn-glycero-3-phosphoethanolamine (n-C16:1) + H2O => sn-Glycero-3-phosphoethanolamine + H+ + Hexadecenoate (n-C16:1) in the cytoplasm. Lysophospholipase L2 (2-acylglycerophosphoethanolamine, n-C16:1) (EC 3.1.1.5), encoded by HMPREF3180_RS04985. MetaNetX MNXR94219.
- 2-Acyl-sn-glycero-3-phosphoethanolamine (n-C18:0) + H2O => sn-Glycero-3-phosphoethanolamine + H+ + octadecanoate (n-C18:0) in the cytoplasm. Lysophospholipase L2 (2-acylglycerophosphoethanolamine, n-C18:0) (EC 3.1.1.5), encoded by HMPREF3180_RS04985. MetaNetX MNXR69371.
- 2-Acyl-sn-glycero-3-phosphoethanolamine (n-C18:1) + H2O => sn-Glycero-3-phosphoethanolamine + H+ + octadecenoate (n-C18:1) in the cytoplasm. Lysophospholipase L2 (2-acylglycerophosphoethanolamine, n-C18:1) (EC 3.1.1.5), encoded by HMPREF3180_RS04985. MetaNetX MNXR94220.
- 2-Acyl-sn-glycero-3-phosphoglycerol (n-C12:0) + H2O => laurate + Glycerophosphoglycerol + H+ in the cytoplasm. Lysophospholipase L2 (2-acylglycerophosphoglycerol, n-C12:0) (EC 3.1.1.5), encoded by HMPREF3180_RS04985. MetaNetX MNXR94221.
- 2-Acyl-sn-glycero-3-phosphoglycerol (n-C14:0) + H2O => Glycerophosphoglycerol + H+ + tetradecanoate (n-C14:0) in the cytoplasm. Lysophospholipase L2 (2-acylglycerophosphoglycerol, n-C14:0) (EC 3.1.1.5), encoded by HMPREF3180_RS04985. MetaNetX MNXR94222.
- 2-Acyl-sn-glycero-3-phosphoglycerol (n-C14:1) + H2O => Glycerophosphoglycerol + H+ + tetradecenoate (n-C14:1) in the cytoplasm. Lysophospholipase L2 (2-acylglycerophosphoglycerol, n-C14:1) (EC 3.1.1.5), encoded by HMPREF3180_RS04985. MetaNetX MNXR94223.
- 2-Acyl-sn-glycero-3-phosphoglycerol (n-C16:0) + H2O => Glycerophosphoglycerol + H+ + Hexadecanoate (n-C16:0) in the cytoplasm. Lysophospholipase L2 (2-acylglycerophosphoglycerol, n-C16:0) (EC 3.1.1.5), encoded by HMPREF3180_RS04985. MetaNetX MNXR94224.
- 2-Acyl-sn-glycero-3-phosphoglycerol (n-C16:1) + H2O => Glycerophosphoglycerol + H+ + Hexadecenoate (n-C16:1) in the cytoplasm. Lysophospholipase L2 (2-acylglycerophosphoglycerol, n-C16:1) (EC 3.1.1.5), encoded by HMPREF3180_RS04985. MetaNetX MNXR94225.
- 2-Acyl-sn-glycero-3-phosphoglycerol (n-C18:0) + H2O => Glycerophosphoglycerol + H+ + octadecanoate (n-C18:0) in the cytoplasm. Lysophospholipase L2 (2-acylglycerophosphoglycerol, n-C18:0) (EC 3.1.1.5), encoded by HMPREF3180_RS04985. MetaNetX MNXR94226.
- 2-Acyl-sn-glycero-3-phosphoglycerol (n-C18:1) + H2O => Glycerophosphoglycerol + H+ + octadecenoate (n-C18:1) in the cytoplasm. Lysophospholipase L2 (2-acylglycerophosphoglycerol, n-C18:1) (EC 3.1.1.5), encoded by HMPREF3180_RS04985. MetaNetX MNXR94227.

Subsystem: Glycerophospholipid metabolism